Glucosinolate biosynthesis in Staphylococcus epidermidis (strain ATCC 12228)
Subsystem of Path2Models BMID000000141692, a genome-scale metabolic model of Staphylococcus epidermidis (strain ATCC 12228). It holds 3 reactions and 2 genes.
The model assigns no subsystems; reactions are grouped by the KEGG pathway of their KEGG reaction, so a group may be only a fragment of its pathway. Arrows are two-way because the pipeline did not curate directions.

- 3-methyl-2-oxobutanoate + L-glutamate <-> L-valine zwitterion + 2-oxoglutarate in the intracellular. L-Valine:2-oxoglutarate aminotransferase (EC 2.6.1.42, 2.6.1.6), encoded by SE0318 or MetaCyc_GCDG_320_MONOMER.
- 2-oxoglutarate + L-isoleucine zwitterion <-> (S)-3-methyl-2-oxovalerate + L-glutamate in the intracellular. L-Isoleucine:2-oxoglutarate aminotransferase (EC 2.6.1.42, 2.6.1.67), encoded by SE0318 or MetaCyc_GCDG_320_MONOMER.
- 4-methyl-2-oxopentanoate + L-glutamate <-> L-leucine zwitterion + 2-oxoglutarate in the intracellular. L-Leucine:2-oxoglutarate aminotransferase (EC 2.6.1.42, 2.6.1.6, 2.6.1.67), encoded by SE0318 or MetaCyc_GCDG_320_MONOMER.